One subsystem of 158879.11 (emmamglass/PATHGENN), a genome-scale metabolic model of Staphylococcus aureus subsp. aureus N315: 3 reactions and 2 genes.
The model file names no subsystems; reactions are grouped by the subsystem or pathway that their identifiers have in BiGG, VMH, KEGG or MetaCyc, so a group may be only a fragment of its pathway.
Gene identifiers with a prefix, such as sau:SA1571, appear to be sequence matches in KEGG and can belong to other species.

reaction | equation | compartment | EC | gene rule | PMID
D-Arginine:2-oxoglutarate aminotransferase | D-Arginine + 2-Oxo acid <=> 2-Oxo-5-guanidinopentanoate + D-Amino acid | cytosol | 2.6.1.21 | sau:SA1571 | -
D-Ornithine:2-oxoglutarate aminotransferase | D-Ornithine + 2-Oxo acid <=> 2-Oxo-5-aminovalerate + D-Amino acid | cytosol | 2.6.1.21 | sau:SA1571 | -
Ornithine Racemase | Ornithine <=> D-Ornithine | cytosol | 5.1.1.10, 5.1.1.12, 5.1.1.9 | sau:SA1980 | -

Genes: sau:SA1571, sau:SA1980

Subsystem: D-Arginine and D-ornithine metabolism